A KEGG organism pathway
Organism: Arsenophonus endosymbiont of Aleurodicus dispersus (Prokaryotes > Bacteria > Enterobacteria > Arsenophonus)
Projected from a reference pathway through KEGG orthologs, so not all of it need apply to this organism.
Only part of this genome's gene assignments is listed here.

## Reaction sequence 1
(1) Acetyl-CoA <=> Acetyl phosphate. Acetyl-CoA + Orthophosphate <=> CoA + Acetyl phosphate (R00230, EC 2.3.1.8). Catalysed by phosphate acetyltransferase: pta (ARADI_0543).
(2) Acetyl phosphate <=> Acetate. ATP + Acetate <=> ADP + Acetyl phosphate (R00315, EC 2.7.2.1). Catalysed by acetate kinase: ackA (ARADI_0542).

Name of this pathway: Taurine and hypotaurine metabolism - Arsenophonus endosymbiont of Aleurodicus dispersus
KEGG pathway aen00430
Class: Metabolism > Metabolism of other amino acids

## Modules complete in this genome
Phosphate acetyltransferase-acetate kinase pathway, acetyl-CoA => acetate (M00579)
